Pantothenate and CoA biosynthesis in Limosilactobacillus reuteri
Subsystem of Lactobacillus reuteri strain 103p (Tjmoutinho/Lactobacillus), a genome-scale metabolic model of Limosilactobacillus reuteri. It holds 11 reactions and 7 genes.
The model file names no subsystems; reactions are grouped by the subsystem or pathway that their identifiers have in BiGG, VMH, KEGG or MetaCyc, so a group may be only a fragment of its pathway.

1. ATP:pantothenate 4'-phosphotransferase (rxn12510_c), EC 2.7.1.33
   ATP + PAN <-> ADP + H+ + 4-phosphopantothenate  (cytosol)
   Genes: 1598_._345_._peg_._184 or 1598_._345_._peg_._184

2. (R)-4'-Phosphopantothenate:L-cysteine ligase (rxn09177_c), EC 6.3.2.5
   CTP + L-Cysteine + 4-phosphopantothenate -> PPi + CMP + 2 H+ + (R)-4'-Phosphopantothenoyl-L-cysteine  (cytosol)
   Genes: 1598_._345_._peg_._729

3. ATP:pantothenate 4'-phosphotransferase (rxn03047_c), EC 2.7.1.33
   ATP + N-Pantothenoylcysteine <-> ADP + H+ + (R)-4'-Phosphopantothenoyl-L-cysteine  (cytosol)
   Genes: 1598_._345_._peg_._184

4. N-[(R)-4'-Phosphopantothenoyl]-L-cysteine carboxy-lyase (rxn02341_c), EC 4.1.1.36
   H+ + (R)-4'-Phosphopantothenoyl-L-cysteine -> CO2 + Phosphopantetheine  (cytosol)
   Genes: 1598_._345_._peg_._729 and 1598_._345_._peg_._729

5. ATP:pantetheine-4'-phosphate adenylyltransferase (rxn02175_c), EC 2.7.7.3
   ATP + Phosphopantetheine <-> PPi + Dephospho-CoA  (cytosol)
   Genes: 1598_._345_._peg_._101

6. ATP:dephospho-CoA 3'-phosphotransferase (rxn00100_c), EC 2.7.1.24
   ATP + Dephospho-CoA -> ADP + CoA + H+  (cytosol)
   Genes: 1598_._345_._peg_._1291

7. ATP:pantothenate 4'-phosphotransferase (rxn02128_c), EC 2.7.1.33, 2.7.1.34
   ATP + Pantetheine <-> ADP + H+ + Phosphopantetheine  (cytosol)
   Genes: 1598_._345_._peg_._184

8. (R)-4'-Phosphopantothenate:L-cysteine ligase (rxn12512_c), EC 6.3.2.5, 6.3.2.51
   ATP + L-Cysteine + 4-phosphopantothenate -> PPi + AMP + 2 H+ + (R)-4'-Phosphopantothenoyl-L-cysteine  (cytosol)
   Genes: 1598_._345_._peg_._729

9. (R)-Pantoate:NADP+ 2-oxidoreductase (rxn01790_c), EC 1.1.1.169
   NADP + Pantoate <-> NADPH + H+ + 2-Dehydropantoate  (cytosol)
   Genes: (1598_._345_._peg_._1349 or 1598_._345_._peg_._255) or (1598_._345_._peg_._1349 or 1598_._345_._peg_._255)

10. 5,10-Methylenetetrahydrofolate:3-methyl-2-oxobutanoate hydroxymethyltransferase (rxn00912_c), EC 2.1.2.11
   H2O + 3-Methyl-2-oxobutanoate + 5-10-Methylenetetrahydrofolate <-> Tetrahydrofolate + 2-Dehydropantoate  (cytosol)
   Genes: 1598_._345_._peg_._1042

11. CoA:apo-[acyl-carrier-protein] pantetheinephosphotransferase (rxn06023_c), EC 2.7.8.-, 2.7.8.7
   CoA + apo-ACP -> Adenosine 3-5-bisphosphate + ACP  (cytosol)

Genes: 1598_._345_._peg_._729, 1598_._345_._peg_._1291, 1598_._345_._peg_._101, 1598_._345_._peg_._184, 1598_._345_._peg_._1349, 1598_._345_._peg_._255, 1598_._345_._peg_._1042